SRR9220611.asm1 (Gibbons-Lab/2021_microbiome_course_data): Glyoxylate Metabolism
Organism: an organism or community that the file does not name
6 reactions and 11 genes.
The model file names no subsystems; reactions are grouped by the subsystem or pathway that their identifiers have in BiGG, VMH, KEGG or MetaCyc, so a group may be only a fragment of its pathway.

1. 4HGLSD, EC 1.2.1.88
   L 4 Hydroxyglutamate semialdehyde + H2O + NAD+ ⇌ L erythro 4 Hydroxyglutamate + 2 H+ + NADH  (cytosol)
   Genes: k141_13_10
   Rhea 31243, 31244; KEGG R05051; MetaNetX MNXR95015

2. Dehydroglycine Hydratase (DHGLYH)
   Dehydroglycine + H2O + H+ → Glyoxylate + Ammonium  (cytosol)
   Genes: none (spontaneous)

3. Glyoxalate carboligase (GLXCL), EC 4.1.1.47
   2 Glyoxylate + H+ → 2-Hydroxy-3-oxopropanoate + CO2  (cytosol)
   Genes: k141_105_77 or k141_106_38
   Rhea 10136, 10137; KEGG R00013; MetaNetX MNXR100303

4. Glycolate dehydrogenase (NAD) (GLYCLTDx), EC 1.1.1.26, 1.1.1.29, 1.1.1.79
   Glyoxylate + H+ + NADH → Glycolate + NAD+  (cytosol)
   Genes: k141_71_7 or k141_81_7 or k141_83_139 or (k141_71_150 and k141_71_151) or (k141_71_149 and k141_71_150 and k141_71_151)
   Rhea 18229, 18230; KEGG R00717; MetaNetX MNXR100331

5. Glycolate dehydrogenase (NADP) (GLYCLTDy), EC 1.1.1.79
   Glyoxylate + H+ + NADPH → Glycolate + NADP+  (cytosol)
   Genes: k141_81_7 or k141_83_139
   Rhea 10992, 10993; KEGG R00465; MetaNetX MNXR100332

6. Glycerate kinase (GLYCK), EC 2.7.1.31
   ATP + (R)-Glycerate → 3-Phospho-D-glycerate + ADP + H+  (cytosol)
   Genes: k141_106_32 or k141_71_8
   Rhea 23516, 23517; KEGG R01514; MetaNetX MNXR100328